# Biosynthesis of various plant secondary metabolites - Halomonas sp. A020
KEGG pathway haaz00999
Organism: Halomonas sp. A020 (Prokaryotes > Bacteria > other Gammaproteobacteria > Halomonas)
The steps and any description are KEGG's general ones. This genome's genes are matched to them by orthology.
Class: Metabolism > Biosynthesis of other secondary metabolites

Reactions
- L-Methionine => S-Adenosyl-L-methionine. Orthophosphate + Diphosphate + S-Adenosyl-L-methionine <=> ATP + L-Methionine + H2O (R00177, EC 2.5.1.6). Catalysed by S-adenosylmethionine synthetase: metK (HaloA020_12420).
- 3-Dehydroshikimate => 3,5-Dehydroshikimate. 3-Dehydroshikimate + NADP+ <=> 3,5-Dehydroshikimate + NADPH + H+ (R12885, EC 1.1.1.25). Catalysed by shikimate dehydrogenase: aroE (HaloA020_17440).
